butanol and isobutanol biosynthesis (engineered) in Acutalibacter muris
Subsystem of KB18 (AGStecher/OMM12-Resource), a genome-scale metabolic model of Acutalibacter muris. It holds 22 reactions and 6 genes.

1. pyruvate:thiamin diphosphate acetaldehydetransferase (decarboxylating), EC 2.2.1.6, 4.1.3.18
   Pyruvate + H+ + TPP => CO2 + 2-Hydroxyethyl-ThPP  (cytosol)
   Genes: QQR29285_1 or QQR30257_1
   KEGG R00014; MetaNetX MNXR102428

2. Ethanol:NAD+ oxidoreductase, EC 1.1.1.1
   NAD + Ethanol <=> H+ + NADH + Acetaldehyde  (cytosol)
   Genes: QQR29307_1
   KEGG R00754; MetaNetX MNXR95725

3. (2R,3S)-3-methylmalate:NAD+ oxidoreductase, EC 1.1.1.85
   NAD + D-erythro-3-Methylmalate => CO2 + NADH + 2-Oxobutyrate  (cytosol)
   Genes: QQR31406_1
   KEGG R00994; MetaNetX MNXR106779

4. Glycerol:NAD+ oxidoreductase, EC 1.1.1.1
   NAD + Glycerol <=> H+ + NADH + D-Glyceraldehyde  (cytosol)
   Genes: QQR29307_1 or QQR29447_1 or QQR31850_1
   KEGG R01036; MetaNetX MNXR95709

5. Retinol:NAD+ oxidoreductase, EC 1.1.1.1
   NAD + Retinol <=> H+ + NADH + Retinal  (cytosol)
   Genes: QQR29307_1
   KEGG R02124; MetaNetX MNXR103439

6. Propane-1,3-diol:NAD+ 1-oxidoreductase, EC 1.1.1.1
   H+ + NADH + Propanal <=> NAD + Optal  (cytosol)
   Genes: QQR29307_1
   KEGG R02377; MetaNetX MNXR95727

7. Phenylethylalcohol:NAD+ oxidoreductase, EC 1.1.1.1
   NAD + 2-phenylethanol <=> H+ + NADH + alpha-Tolualdehyde  (cytosol)
   Genes: QQR29307_1
   KEGG R02611; MetaNetX MNXR95722

8. (3S)-3-Methyl-2-oxopentanoate carboxy-lyase, EC 4.1.1.72
   H+ + 3MOP => CO2 + 2-Methylbutanal  (cytosol)
   KEGG R03894; MetaNetX MNXR94925

9. 4-Hydroxyphenylethanol:NAD+ oxidoreductase, EC 1.1.1.1
   NAD + Tyrosol <=> H+ + NADH + 4-Hydroxyphenylacetaldehyde  (cytosol)
   Genes: QQR29307_1
   KEGG R04304; MetaNetX MNXR108795

10. 3-Isopropylmalate:NAD+ oxidoreductase, EC 1.1.1.85
   NAD + 3-Isopropylmalate <=> H+ + NADH + 2-isopropyl-3-oxosuccinate  (cytosol)
   Genes: QQR31406_1
   KEGG R04426; MetaNetX MNXR100878

11. rxn03282, EC 1.1.1.1
   NAD + 5beta-Cholestane-3alpha,7alpha,26-triol <=> H+ + NADH + 3alpha,7alpha-Dihydroxy-5beta-cholestan-26-al  (cytosol)
   Genes: QQR29307_1
   KEGG R04805; MetaNetX MNXR109129

12. 3,4-Dihydroxyphenylethyleneglycol:NAD+ oxidoreductase, EC 1.1.1.1
   NAD + 3,4-Dihydroxyphenylethyleneglycol <=> H+ + NADH + 3,4-Dihydroxymandelaldehyde  (cytosol)
   Genes: QQR29307_1
   KEGG R04880; MetaNetX MNXR94833

13. 3-Methylbutanol:NAD(P) oxidoreductase, EC 1.1.1.1
   NAD + Isoamyl alcohol <=> H+ + NADH + 3-Methylbutanal  (cytosol)
   Genes: QQR29307_1
   MetaNetX MNXR95720

14. 1-hydroxymethylnaphthalene:NAD+ oxidoreductase, EC 1.1.1.1
   NAD + 1-Naphthalenemethanol <=> H+ + NADH + 1-Naphthaldehyde  (cytosol)
   Genes: QQR29307_1
   KEGG R06917; MetaNetX MNXR110642

15. (2-naphthyl)methanol:NAD+ oxidoreductase, EC 1.1.1.1
   NAD + (2-Naphthyl)methanol <=> H+ + NADH + 2-Naphthaldehyde  (cytosol)
   Genes: QQR29307_1
   KEGG R06927; MetaNetX MNXR110652

16. Trichloroethanol:NAD+ oxidoreductase, EC 1.1.1.1
   H+ + NADH + Chloral hydrate => H2O + NAD + Trichloroethanol  (cytosol)
   Genes: QQR29307_1
   KEGG R07105; MetaNetX MNXR110813

17. 3-isopropylmalate dehydrogenase, EC 1.1.1.85
   NAD + 3-Isopropylmalate => CO2 + NADH + 4MOP  (cytosol)
   Genes: QQR31406_1
   KEGG R10052; MetaNetX MNXR113436

18. alcophosphamide:NAD+ oxidoreductase, EC 1.1.1.1
   H+ + NADH + Aldophosphamide <=> NAD + Alcophosphamide  (cytosol)
   Genes: QQR29307_1
   KEGG R08281; MetaNetX MNXR111836

19. 2-phenyl-1,3-propanediol monocarbamate:NAD+ oxidoreductase, EC 1.1.1.1
   NAD + 2-Phenyl-1,3-propanediol monocarbamate <=> H+ + NADH + 3-Carbamoyl-2-phenylpropionaldehyde  (cytosol)
   Genes: QQR29307_1
   KEGG R08306; MetaNetX MNXR111858

20. 4-hydroxy-5-phenyltetrahydro-1,3-oxazin-2-one:NAD+ oxidoreductase, EC 1.1.1.1
   NAD + 4-Hydroxy-5-phenyltetrahydro-1,3-oxazin-2-one <=> H+ + NADH + 5-Phenyl-1,3-oxazinane-2,4-dione  (cytosol)
   Genes: QQR29307_1
   KEGG R08310; MetaNetX MNXR111862

21. trans-3-Chloro-2-propene-1-ol:NAD+ oxidoreductase, EC 1.1.1.1
   NAD + trans-3-Chloro-2-propene-1-ol <=> H+ + NADH + 3-Chloroallyl aldehyde  (cytosol)
   Genes: QQR29307_1
   KEGG R05233; MetaNetX MNXR109409

22. cis-3-Chloro-2-propene-1-ol:NAD+ oxidoreductase, EC 1.1.1.1
   NAD + cis-3-Chloro-2-propene-1-ol <=> H+ + NADH + cis-3-Chloroallyl aldehyde  (cytosol)
   Genes: QQR29307_1
   KEGG R05234; MetaNetX MNXR109410

Genes: QQR29285_1, QQR30257_1, QQR29307_1, QQR31406_1, QQR29447_1, QQR31850_1